Diaphorobacter-nitroreducens (paromita98/RECONSTRUCTION-OF-GENOME-SCALE-METABOLIC-MODEL): 1,4-dichlorobenzene degradation
Organism: Diaphorobacter nitroreducens
15 reactions and 8 genes.

1. 4-Carboxymethylenebut-2-en-4-olide lactonohydrolase (rxn02747_c0), EC 3.1.1.45
   H2O + 4-Carboxymethylenebut-2-en-4-olide -> H+ + Maleylacetate  (cytosol)
   Genes: NZ_CP016278_1_86704_87459
   KEGG R03893; MetaNetX MNXR108508

2. 3-oxoadipate:NAD+ oxidoreductase (rxn02141_c0), EC 1.3.1.32
   H+ + NADH + Maleylacetate -> NAD + 3-Oxoadipate  (cytosol)
   Genes: NZ_CP016278_1_1146172_1147626 or NZ_CP016278_1_1242320_1243795 or NZ_CP016278_1_2094797_2096215 or NZ_CP016278_1_2209637_2208204 or NZ_CP016278_1_470053_468872 or NZ_CP016278_1_747386_745956
   KEGG R02988; MetaNetX MNXR107871

3. 3-oxoadipate:NADP+ oxidoreductase (rxn02142_c0), EC 1.3.1.32
   H+ + NADPH + Maleylacetate -> NADP + 3-Oxoadipate  (cytosol)
   Genes: NZ_CP016278_1_1146172_1147626 or NZ_CP016278_1_1242320_1243795 or NZ_CP016278_1_2094797_2096215 or NZ_CP016278_1_2209637_2208204 or NZ_CP016278_1_470053_468872 or NZ_CP016278_1_747386_745956
   KEGG R02989; MetaNetX MNXR107872

4. 5-fluoromuconolactone lactonohydrolase (rxn07908_c0), EC 3.1.1.45
   H2O + 5-Fluoromuconolactone <-> 2 H+ + Maleylacetate + F-  (cytosol)
   Genes: NZ_CP016278_1_86704_87459
   KEGG R08120; MetaNetX MNXR111699

5. 4-fluoromuconolactone lactonohydrolase (rxn07909_c0), EC 3.1.1.45
   H2O + 4-Fluoromuconolactone <-> 2 H+ + Maleylacetate + F-  (cytosol)
   Genes: NZ_CP016278_1_86704_87459
   KEGG R08121; MetaNetX MNXR111700

6. 2,4-Dichloro-2,5-dihydro-5-oxofuran-2-acetate lyase (decyclizing) (rxn03018_c0), EC 5.5.1.11
   3,5-Dichloro-2,5-dihydro-2-oxofuran-5-acetate <-> H+ + 2,4-Dichloro-cis,cis-muconate  (cytosol)
   Genes: NZ_CP016278_1_3074499_3073384
   KEGG R04345; MetaNetX MNXR108828

7. rxn03694 (rxn03694_c0), EC 5.5.1.11
   2,4-Dichloro-cis,cis-muconate <-> trans-2-Chlorodienelactone + Cl-  (cytosol)
   Genes: NZ_CP016278_1_3074499_3073384
   KEGG R05393; MetaNetX MNXR109541

8. Protoanemonin lactonohydrolase (rxn03800_c0), EC 3.1.1.45
   H2O + Protoanemonin -> H+ + cis-Acetylacrylate  (cytosol)
   Genes: NZ_CP016278_1_86704_87459
   KEGG R05510; MetaNetX MNXR109646

9. rxn03801 (rxn03801_c0), EC 3.1.1.45
   H2O + cis-2-Chlorodienelactone -> H+ + 2-Chloromaleylacetate  (cytosol)
   Genes: NZ_CP016278_1_86704_87459
   KEGG R05511; MetaNetX MNXR109647

10. 4-carboxymethylenebut-2-en-4-olide lactonohydrolase (rxn04650_c0), EC 3.1.1.45
   H2O + 2,5-Dichloro-carboxymethylenebut-2-en-4-olide -> H+ + 2,5-Dichloro-4-oxohex-2-enedioate  (cytosol)
   Genes: NZ_CP016278_1_86704_87459
   KEGG R06835; MetaNetX MNXR110580

11. 4-carboxymethylenebut-2-en-4-olide lactonohydrolase (rxn04653_c0), EC 3.1.1.45
   H2O + trans-4-Carboxymethylenebut-2-en-4-olide -> H+ + Maleylacetate  (cytosol)
   Genes: NZ_CP016278_1_86704_87459
   KEGG R06838; MetaNetX MNXR110582

12. 2,3,5-trichlorodienelactone lactonohydrolase (rxn15998_c0), EC 3.1.1.45
   H2O + 2,3,5-Trichlorodienelactone -> H+ + 2,3,5-Trichloromaleylacetate  (cytosol)
   Genes: NZ_CP016278_1_86704_87459

13. dienelactone hydrolase (rxn16082_c0), EC 3.1.1.45
   H2O + 3-Chloro-2-methyldienelactone -> H+ + 3-Chloro-2-methylmaleylacetate  (cytosol)
   Genes: NZ_CP016278_1_86704_87459

14. dienelactone hydrolase (rxn16084_c0), EC 3.1.1.45
   H2O + 2-Chloro-5-methyl-cis-dienelactone -> H+ + 2-Chloro-5-methylmaleylacetate  (cytosol)
   Genes: NZ_CP016278_1_86704_87459

15. maleylacetate reductase (rxn16086_c0), EC 1.3.1.32
   H+ + NADH + 5-Methylmaleylacetate -> NAD + 2-Methyl-3-oxoadipate  (cytosol)
   Genes: NZ_CP016278_1_1146172_1147626 or NZ_CP016278_1_1242320_1243795 or NZ_CP016278_1_2094797_2096215 or NZ_CP016278_1_2209637_2208204 or NZ_CP016278_1_470053_468872 or NZ_CP016278_1_747386_745956